Bacillus_subtilis_subsp._subtilis_str._168_SEED_model (yw595/SEED): Menaquinone and Phylloquinone Biosynthesis
Organism: Bacillus subtilis subsp. subtilis str. 168
7 reactions and 9 genes.

- Chorismate ⇌ Isochorismate in the cytosol. Chorismate hydroxymutase (EC 5.4.4.2), encoded by (peg.3086) or (peg.3205).
- 2-Oxoglutarate + H+ + Isochorismate → CO2 + 2-Succinyl-5-enolpyruvyl-6-hydroxy-3-cyclohexene-1-carboxylate in the cytosol. 2-succinyl-5-enolpyruvyl-6-hydroxy-3-cyclohexene-1-carboxylate (EC 2.2.1.9), encoded by peg.3085.
- 2-Succinyl-5-enolpyruvyl-6-hydroxy-3-cyclohexene-1-carboxylate → Pyruvate + SHCHC in the cytosol. 2-succinyl-6-hydroxy-2,4-cyclohexadiene-1-carboxylate synthase (EC 4.2.99.20), encoded by peg.3084.
- 1-4-Dihydroxy-2-naphthoate + Phytyl diphosphate → CO2 + PPi + H+ + Demethylphylloquinone in the cytosol. rxn04673 (EC 2.5.1.-), encoded by peg.3854.
- S-Adenosyl-L-methionine + Demethylphylloquinone → S-Adenosyl-homocysteine + H+ + Vitamin K1 in the cytosol. rxn04674 (EC 2.1.1.-), encoded by (peg.2279) or (peg.317).
- ATP + CoA + H+ + Succinylbenzoate → PPi + AMP + Succinylbenzoyl-CoA in the cytosol. O-Succinylbenzoate:CoA ligase (AMP-forming) (EC 6.2.1.26), encoded by peg.3082.
- H+ + Succinylbenzoyl-CoA → H2O + 1,4-Dihydroxy-2-naphthoyl-CoA in the cytosol. rxn05024 (EC 4.1.3.36), encoded by peg.3083.

Genes: peg.3086, peg.3205, peg.2279, peg.317, peg.3085, peg.3084, peg.3083, peg.3854, peg.3082